One subsystem of 1138383.25 (emmamglass/ProbioticsAndWomensHealth), a genome-scale metabolic model of Mycobacterium paraintracellulare: 8 reactions and 7 genes.
The model file names no subsystems; reactions are grouped by the subsystem or pathway that their identifiers have in BiGG, VMH, KEGG or MetaCyc, so a group may be only a fragment of its pathway.
The model names genes by KEGG entries, such as mid:MIP_05616. These are probably homologs, not this organism's own genes.

- 2 Geranylgeranyl diphosphate -> PPi + H+ + Prephytoene diphosphate in the cytosol. Prephytoene-Diphosphate Synthase (EC 2.5.1.32, 2.5.1.99), encoded by mid:MIP_05616 or noo:FE634_21990.
- Prephytoene diphosphate <-> 15-cis-Phytoene + PPi + H+ in the cytosol. Prephytoene-Diphosphate Synthase (EC 2.5.1.32), encoded by mid:MIP_05616 or noo:FE634_21990.
- Prephytoene diphosphate <-> Phytoene + PPi + H+ in the cytosol. PSase (EC 2.5.1.32), encoded by mid:MIP_05616 or noo:FE634_21990.
- beta-Carotene -> beta-Isorenieratene + 4 H+ in the cytosol. rxn07647, encoded by hoh:Hoch_2162 or mid:MIP_05621.
- beta-Isorenieratene -> 4 H+ + Isorenieratene in the cytosol. rxn07648, encoded by hoh:Hoch_2162 or mid:MIP_05621.
- Lycopene -> gamma-Carotene in the cytosol. Lycopene Beta-Cyclase (EC 5.5.1.19), encoded by pei:H9L10_12905.
- gamma-Carotene -> Chlorobactene + 4 H+ in the cytosol. rxn07372, encoded by hoh:Hoch_2162 or mid:MIP_05621.
- Zeaxanthin + 2 UDP-glucose <-> Zeaxanthin diglucoside + 2 UDP in the cytosol. Zeaxanthin Glucosyltransferase (EC 2.4.1.276), encoded by tsa:AciPR4_1844 or rta:Rta_07730.

Genes: mid:MIP_05616, noo:FE634_21990, hoh:Hoch_2162, mid:MIP_05621, pei:H9L10_12905, tsa:AciPR4_1844, rta:Rta_07730

Subsystem: Carotenoid biosynthesis